AGORA2 Pseudomonas stutzeri CCUG 29243: genome-scale metabolic model of Pseudomonas stutzeri CCUG 29243 (version 2.01)
AGORA2 reconstructs the metabolism of human-associated microbes: drafts from KBase/ModelSEED refined with the DEMETER pipeline (Heinken et al. 2023, PMID 36658342).

The model has 1573 reactions, 1371 metabolites and 902 genes. Metabolites by compartment: cytoplasm 1079, extracellular 146, periplasm 146.
Reactions are grouped by the subsystem they have in other AGORA2 strains.

Subsystems (reactions, genes):
- Transport, periplasmatic: 303, 0
- Glycerophospholipid metabolism: 182, 29
- Exchange/demand reaction: 161, 106
- Fatty acid synthesis: 130, 26
- Nucleotide interconversion: 54, 36
- Valine, leucine, and isoleucine metabolism: 39, 41
- Cell wall biosynthesis: 33, 23
- Lipopolysaccharide biosynthesis: 30, 17
- Arginine and proline metabolism: 27, 32
- Glycolysis/gluconeogenesis: 27, 38
- Citric acid cycle: 25, 24
- Folate metabolism: 25, 22
- Ubiquinone and other terpenoid-quinone biosynthesis: 21, 9
- Pentose phosphate pathway: 21, 23
- Methionine and cysteine metabolism: 20, 22
- Vitamin B12 metabolism: 19, 21
- Respiration: 19, 20
- Peptide metabolism: 18, 3
- Glycine, serine, alanine, and threonine metabolism: 18, 27
- Terpenoid backbone biosynthesis: 18, 10
- Phenylalanine metabolism: 17, 25
- Starch and sucrose metabolism: 16, 15
- Biotin metabolism: 15, 7
- Vitamin B6 metabolism: 13, 16
- Pyruvate metabolism: 13, 26
- Thiamine metabolism: 13, 14
- NAD metabolism: 13, 14
- Histidine metabolism: 13, 17
- Nitrogen metabolism: 13, 9
- CoA synthesis: 12, 11
- Purine synthesis: 12, 12
- Vitamin B2 metabolism: 12, 11
- Glyoxylate and dicarboxylate metabolism: 12, 23
- Glutamate metabolism: 11, 15
- Alanine and aspartate metabolism: 10, 19
- Lysine metabolism: 9, 9
- Tryptophan metabolism: 9, 17
- Fatty acid oxidation: 9, 10
- Pyrimidine synthesis: 9, 18
- Heme synthesis: 9, 9
- Benzoate degradation: 8, 10
- Glutathione metabolism: 8, 10
- Propanoate metabolism: 8, 14
- Butanoate metabolism: 7, 11
- Fructose and mannose metabolism: 7, 7
- Aminosugar metabolism: 7, 10
- Purine catabolism: 6, 12
- Urea cycle: 6, 8
- Sulfur metabolism: 6, 9
- Drug metabolism: 6, 2
- Pyrimidine catabolism: 6, 6
- Unassigned: 6, 6
- Tyrosine metabolism: 5, 14
- Beta-alanine metabolism: 5, 7
- Pentose and glucuronate interconversions: 4, 4
- Nucleotide salvage pathway: 4, 4
- Ascorbate and aldarate metabolism: 4, 4
- Tetrahydrobiopterin metabolism: 4, 4
- Cholesterol metabolism: 4, 3
- Naphthalene degradation: 3, 1
- Others: 3, 7
- Inositol phosphate metabolism: 3, 2
- ROS detoxification: 3, 9
- Polycyclic aromatic hydrocarbon degradation: 2, 1
- Aminobenzoate degradation: 2, 3
- Transport, extracellular: 2, 4
- Nucleotide sugar metabolism: 2, 2
- Galactose metabolism: 2, 5
- tRNA Charging: 2, 2
- Carbon fixation pathways in prokaryotes: 1, 4
- Miscellaneous: 1, 2
- Biosynthesis of siderophore group nonribosomal peptides: 1, 3
- Squalene and cholesterol synthesis: 1, 1
- Oxidative phosphorylation: 1, 1
- Selenoamino acid metabolism: 1, 1
- Methane metabolism: 1, 1
- Reactions with no subsystem: 1, 0